AGORA2 Bacteroides vulgatus ERR2230150: CoA synthesis
Organism: Bacteroides vulgatus ERR2230150
10 reactions and 10 genes.

1. acyl-carrier protein synthase, EC 2.7.8.7
   apoprotein + CoA -> acyl carrier protein + H+ + adenosine 3,5-bismonophosphate(4-)  (cytosol)

2. 3-methyl-2-oxobutanoate hydroxymethyltransferase, EC 2.1.2.11
   3-methyl-2-oxobutanoate + H2O + 5,10-Methylenetetrahydrofolate -> 2-Dehydropantoate + 5,6,7,8-Tetrahydrofolate  (cytosol)
   Genes: ERR2230150.contigs.RAST.CDS.4629

3. 2 dehydropantoate 2 reductase, EC 1.1.1.169
   2-Dehydropantoate + H+ + NADPH <-> NADP+ + (R)-Pantoate  (cytosol)
   Genes: ERR2230150.contigs.RAST.CDS.2574 or ERR2230150.contigs.RAST.CDS.558

4. pantothenate synthase, EC 6.3.2.1
   beta-alanine + ATP + (R)-Pantoate -> AMP + H+ + (R)-Pantothenate + Diphosphate  (cytosol)
   Genes: ERR2230150.contigs.RAST.CDS.2375

5. Pantothenate Kinase, EC 2.7.1.33
   ATP + (R)-Pantothenate -> D-4-Phosphopantothenate + ADP + H+  (cytosol)
   Genes: ERR2230150.contigs.RAST.CDS.2564 or (ERR2230150.contigs.RAST.CDS.2406 or ERR2230150.contigs.RAST.CDS.2405)

6. Phosphopantothenate-Cysteine Ligase, EC 6.3.2.-, 6.3.2.5
   D-4-Phosphopantothenate + ATP + L-cysteine -> N-((R)-4-Phosphopantothenoyl)-L-cysteine + AMP + H+ + Diphosphate  (cytosol)
   Genes: ERR2230150.contigs.RAST.CDS.2369

7. Phosphopantothenoylcysteine Decarboxylase, EC 4.1.1.36
   N-((R)-4-Phosphopantothenoyl)-L-cysteine + H+ -> CO2 + Pantetheine 4-phosphate  (cytosol)
   Genes: ERR2230150.contigs.RAST.CDS.2369 and ERR2230150.contigs.RAST.CDS.2369

8. Phosphopantetheine Adenylyltransferase (Ec 2.7.7.3)
   ATP + H+ + Pantetheine 4-phosphate -> Dephospho-CoA + Diphosphate  (cytosol)
   Genes: ERR2230150.contigs.RAST.CDS.4094

9. Dephospho Coenzyme A Kinase, EC 2.7.1.24
   ATP + Dephospho-CoA -> ADP + CoA + H+  (cytosol)
   Genes: ERR2230150.contigs.RAST.CDS.2424

10. (R)-4-Phosphopantothenate:L-Cysteine Ligase Ec:6.3.2.5
   D-4-Phosphopantothenate + CTP + L-cysteine -> N-((R)-4-Phosphopantothenoyl)-L-cysteine + CMP + H+ + Diphosphate  (cytosol)
   Genes: ERR2230150.contigs.RAST.CDS.2369

Genes: ERR2230150.contigs.RAST.CDS.2424, ERR2230150.contigs.RAST.CDS.2574, ERR2230150.contigs.RAST.CDS.558, ERR2230150.contigs.RAST.CDS.4629, ERR2230150.contigs.RAST.CDS.2375, ERR2230150.contigs.RAST.CDS.2564, ERR2230150.contigs.RAST.CDS.2406, ERR2230150.contigs.RAST.CDS.2405, ERR2230150.contigs.RAST.CDS.2369, ERR2230150.contigs.RAST.CDS.4094